One subsystem of Path2Models BMID000000142711, a genome-scale metabolic model of Lactococcus lactis subsp. cremoris A76: 2 reactions and 1 gene.
The model assigns no subsystems; reactions are grouped by the KEGG pathway of their KEGG reaction, so a group may be only a fragment of its pathway. Arrows are two-way because the pipeline did not curate directions.

reaction | equation | compartment | EC | gene rule | PMID
R07771 | AMP + a [lipoyl-carrier protein] N6-lipoyl-L-lysine <-> lipoyl-AMP(1-) + apoprotein | intracellular | 2.7.7.63 | llh_0215 | -
ATP:lipoate adenylyltransferase | H(+) + lipoate + ATP <-> diphosphate(3-) + lipoyl-AMP(1-) | intracellular | 2.7.7.63 | llh_0215 | -

Subsystem: Lipoic acid metabolism